Latilactobacillus_sakei_ELA214065_testmultiplegenomes (TheMEMOLab/SalmonMicrobialGenomeAtlas_SMGA): Glutathione metabolism
Organism: Latilactobacillus sakei
3 reactions and 2 genes.
The model file names no subsystems; reactions are grouped by the subsystem or pathway that their identifiers have in BiGG, VMH, KEGG or MetaCyc, so a group may be only a fragment of its pathway.

- L-Glutamate + Cys Gly -> H2O + Reduced glutathione in the cytosol. glutathione gamma glutamylaminopeptidase (EC 2.3.2.2, 3.4.19.13), encoded by unknown gene.
- H2O + Cys Gly <-> Glycine + L-Cysteine in the cytosol. L cysteinylglycine dipeptidase (EC 3.4.11.1, 3.4.11.2, 3.4.11.23), encoded by Latilactobacillus_sakei_ELA214065__testmultiplegenomes.RAST.CDS.1527.
- ATP + L-Glutamate + L-Cysteine -> H+ + ADP + Phosphate + Gamma-L-Glutamyl-L-cysteine in the cytosol. L glutamate L cysteine gamma ligase ADP forming (EC 6.3.2.2), encoded by Latilactobacillus_sakei_ELA214065__testmultiplegenomes.RAST.CDS.696.

Genes: Latilactobacillus_sakei_ELA214065__testmultiplegenomes.RAST.CDS.696, Latilactobacillus_sakei_ELA214065__testmultiplegenomes.RAST.CDS.1527